Fatty acid oxidation in Escherichia coli KTE53
Subsystem of AGORA2 Escherichia coli KTE53, a genome-scale metabolic model of Escherichia coli KTE53, version 2.01. It holds 22 reactions and 25 genes.

1. acetyl-CoA C-acyltransferase (butanoyl-CoA) (r), EC 2.3.1.16
   Acetyl-CoA + Butanoyl-CoA <-> 3-Oxohexanoyl-CoA + CoA  (cytosol)
   Genes: (A1SE_RS07990 or WP_000438745.1 or WP_000531944.1 or A1SE_RS20315) or (A1SE_RS07990 or WP_000656011.1 or A1SE_RS20315 or A1SE_RS05525 or WP_000786563.1 or A1SE_RS08540)

2. acetyl-CoA C-acyltransferase (hexanoyl-CoA) (r), EC 2.3.1.16
   Acetyl-CoA + Hexanoyl-CoA (n-C6:0CoA) <-> 3-Oxooctanoyl-CoA + CoA  (cytosol)
   Genes: WP_000531944.1 or A1SE_RS20315 or A1SE_RS07990 or WP_000438745.1

3. acetyl-CoA C-acyltransferase (octanoyl-CoA) (r), EC 2.3.1.16
   Acetyl-CoA + Octanoyl-CoA (n-C8:0CoA) <-> 3-Oxodecanoyl-CoA + CoA  (cytosol)
   Genes: WP_000438745.1 or A1SE_RS07990 or WP_000531944.1 or A1SE_RS20315

4. acetyl-CoA C-acyltransferase (decanoyl-CoA) (r), EC 2.3.1.16
   Acetyl-CoA + Decanoyl-CoA (n-C10:0CoA) <-> 3-Oxododecanoyl-CoA + CoA  (cytosol)
   Genes: WP_000531944.1 or A1SE_RS20315 or A1SE_RS07990 or WP_000438745.1

5. acetyl-CoA C-acyltransferase (dodecanoyl-CoA) (r), EC 2.3.1.16
   Acetyl-CoA + Dodecanoyl-CoA (n-C12:0CoA) <-> 3-Oxotetradecanoyl-CoA + CoA  (cytosol)
   Genes: A1SE_RS07990 or WP_000438745.1 or A1SE_RS20315 or WP_000531944.1

6. acetyl-CoA C-acyltransferase (tetradecanoyl-CoA) (r), EC 2.3.1.16
   Acetyl-CoA + Tetradecanoyl-CoA (n-C14:0CoA) <-> 3-oxopalmitoyl-CoA(4-) + CoA  (cytosol)
   Genes: WP_000438745.1 or A1SE_RS07990 or WP_000531944.1 or A1SE_RS20315

7. O-Acylcarnitine acylhydrolase
   H2O + O-Acylcarnitine <-> R total + L-Carnitine + H+  (cytosol)
   Genes: WP_000815434.1 or A1SE_RS17135

8. crotonobetainyl-CoA: carnitine CoA transferase, EC 2.8.3.21
   L-Carnitine + crotonobetainyl-CoA <-> L-Carnitinyl-CoA + crotonobetaine  (cytosol)
   Genes: A1SE_RS21650

9. Butyrobetainyl-CoA conversion to crotonobetainyl-CoA
   gamma-butyrobetainyl-CoA + NAD+ <-> crotonobetainyl-CoA + H+ + NADH  (cytosol)

10. Acylcoa Hydrolase, Cis, Cis-11, 14-Eicosadienoyl Coenzyme A
   cis,cis-11,14-eicosadienoyl-CoA + H2O -> CoA + Cis,Cis-11,14-Eicosadienoic Acid + H+  (cytosol)
   Genes: A1SE_RS08890 or A1SE_RS18830

11. (13Z,16Z)-Docosadi-13,16-enoyl-CoA hydrolase
   (13Z,16Z)-Docosadi-13,16-enoyl-CoA + H2O <-> CoA + 13,16-Docosadienoic acid + 2 H+  (cytosol)
   Genes: A1SE_RS18830 or A1SE_RS08890

12. fatty-acyl-ACP hydrolase, EC 3.1.2.21
   H2O + Octanoyl-ACP (n-C8:0ACP) -> acyl carrier protein + H+ + octanoate (n-C8:0)  (cytosol)
   Genes: A1SE_RS18830 or A1SE_RS08890

13. Acetyl Coenzyme A Acp Transacylase, EC 2.3.1.38
   acyl carrier protein + Acetyl-CoA <-> Acetyl-ACP + CoA  (cytosol)
   Genes: A1SE_RS14490 and A1SE_RS14510

14. fatty-acyl-ACP hydrolase
   Decanoyl-ACP (n-C10:0ACP) + H2O <-> acyl carrier protein + caprate + H+  (cytosol)
   Genes: A1SE_RS08890 or A1SE_RS18830

15. Malonyl Coenzyme A-Acp Transacylase, EC 2.3.1.85
   acyl carrier protein + Malonyl-CoA <-> CoA + Malonyl-[acyl-carrier protein]  (cytosol)
   Genes: A1SE_RS14505 or A1SE_RS09885

16. (3S)-3-Hydroxyacyl-CoA:NAD+ oxidoreductase
   (S)-3-Hydroxyacyl-CoA + NAD+ <-> 3-Oxoacyl-CoA + H+ + NADH  (cytosol)
   Genes: A1SE_RS20310 or A1SE_RS07995

17. (S)-3-Hydroxybutanoyl-CoA:NADP+ oxidoreductase
   3-Hydroxybutanoyl-CoA + NADP+ <-> Acetoacetyl-CoA + 2 H+ + NADPH  (cytosol)
   Genes: WP_000982270.1

18. Palmitoyl Coenzyme A Hydrolase, EC 3.1.2.2
   clupanodonyl CoA + H2O -> clupanodonic acid + CoA + H+  (cytosol)
   Genes: A1SE_RS08890 or A1SE_RS18830

19. Palmitoyl Coenzyme A Hydrolase, EC 3.1.2.2
   11Z,14Z,17Z-Eicosatrienoyl Coenzyme A + H2O -> 11,14,17-Eicosatrienoic acid + CoA + H+  (cytosol)
   Genes: A1SE_RS18830 or A1SE_RS08890

20. Palmitoyl Coenzyme A Hydrolase, EC 3.1.2.2
   adrenyl coenzyme A + H2O -> adrenic acid + CoA + H+  (cytosol)
   Genes: A1SE_RS08890 or A1SE_RS18830

21. Palmitoyl-CoA:retinol O-acyltransferase
   O2 + Palmitoyl-CoA (n-C16:0CoA) + All-trans-Retinol -> Retinyl Palmitate + CoA + H2O  (cytosol)
   Genes: WP_000584522.1 or A1SE_RS08200 or WP_000086709.1

22. (5-Glutamyl)-Peptide:Amino-Acid 5-Glutamyltransferase Arachidonic Acid Metabolism, EC 3.4.19.14
   H2O + leukotriene C4(2-) <-> L-glutamate + Leukotriene D4  (cytosol)
   Genes: WP_000568394.1 or WP_000513800.1

Genes: A1SE_RS07990, WP_000438745.1, WP_000531944.1, A1SE_RS20315, WP_000656011.1, A1SE_RS05525, WP_000786563.1, A1SE_RS08540, WP_000815434.1, A1SE_RS17135, A1SE_RS14490, A1SE_RS14510, A1SE_RS08890, A1SE_RS18830, A1SE_RS21650, A1SE_RS20310, A1SE_RS07995, WP_000982270.1, A1SE_RS14505, A1SE_RS09885, WP_000584522.1, A1SE_RS08200, WP_000086709.1, WP_000568394.1, WP_000513800.1